Fatty acid synthesis in Streptococcus mutans 15VF2
Subsystem of AGORA2 Streptococcus mutans 15VF2, a genome-scale metabolic model of Streptococcus mutans 15VF2, version 2.01. It holds 105 reactions and 7 genes.

1. 10-methyl-undecanoyl-ACPmalonyl-[acyl-carrier-protein] C-acyltransferase (decarboxylating), EC 2.3.1.41
   10-methyl-undecanoyl-ACP + H+ + Malonyl-[acyl-carrier protein] → 12-methyl-3-oxo-tridecanoyl-ACP + acyl carrier protein + CO2  (cytosol)
   Genes: (SMU40_RS07935 or SMU40_RS04560) and SMU40_RS07960
   MetaNetX MNXR47572

2. 12-methyl-3-oxo-tridecanoyl-ACPNADP+ oxidoreductase, EC 1.1.1.100
   12-methyl-3-oxo-tridecanoyl-ACP + H+ + NADPH ⇌ 12-methyl-3-hydroxy-tridecanoyl-ACP + NADP+  (cytosol)
   Genes: SMU40_RS07940
   MetaNetX MNXR27700

3. 12-methyl-tridecanoyl-ACPmalonyl-[acyl-carrier-protein] C-acyltransferase (decarboxylating), EC 2.3.1.41
   12-methyl-tridecanoyl-ACP + H+ + Malonyl-[acyl-carrier protein] → 14-methyl-3-oxo-pentadecanoyl-ACP + acyl carrier protein + CO2  (cytosol)
   Genes: SMU40_RS07960 and (SMU40_RS04560 or SMU40_RS07935)
   MetaNetX MNXR47573

4. 14-methyl-3-oxo-pentadecanoyl-ACPNADP+ oxidoreductase, EC 1.1.1.100
   14-methyl-3-oxo-pentadecanoyl-ACP + H+ + NADPH ⇌ 14-methyl-3-hydroxy-pentadecanoyl-ACP + NADP+  (cytosol)
   Genes: SMU40_RS07940
   MetaNetX MNXR27704

5. 2-methylpropionyl-ACPmalonyl-[acyl-carrier-protein] C-acyltransferase (decarboxylating), EC 2.3.1.41
   2-methylpropionyl-ACP,isobutyryl-ACP + H+ + Malonyl-[acyl-carrier protein] → 4-methyl-3-oxo-pentanoyl-ACP + acyl carrier protein + CO2  (cytosol)
   Genes: (SMU40_RS07935 or SMU40_RS04560) and SMU40_RS07960
   MetaNetX MNXR47568

6. 4-methyl-3-oxo-pentanoyl-ACPNADP+ oxidoreductase, EC 1.1.1.100
   4-methyl-3-oxo-pentanoyl-ACP + H+ + NADPH ⇌ 4-methyl-3-hydroxy-pentanoyl-ACP + NADP+  (cytosol)
   Genes: SMU40_RS07940
   MetaNetX MNXR27684

7. 3-methylbutanoyl-ACPmalonyl-[acyl-carrier-protein] C-acyltransferase (decarboxylating), EC 2.3.1.41
   3-methylbutanoyl-ACP,isovaleryl-ACP + H+ + Malonyl-[acyl-carrier protein] → 5-methyl-3-oxo-hexanoyl-ACP + acyl carrier protein + CO2  (cytosol)
   Genes: (SMU40_RS04560 or SMU40_RS07935) and SMU40_RS07960
   MetaNetX MNXR47561

8. 5-methyl-3-oxo-hexanoyl-ACPNADP+ oxidoreductase, EC 1.1.1.100
   5-methyl-3-oxo-hexanoyl-ACP + H+ + NADPH ⇌ 5-methyl-3-hydroxy-hexanoyl-ACP + NADP+  (cytosol)
   Genes: SMU40_RS07940
   MetaNetX MNXR27659

9. 5-methyl-3-hydroxy-hexanoyl-ACP hydro-lyase, EC 4.2.1.59
   5-methyl-3-hydroxy-hexanoyl-ACP → 5-methyl-trans-hex-2-enoyl-ACP + H2O  (cytosol)
   MetaNetX MNXR27660

10. 5-methyl-trans-hex-2-enoyl-ACPNAD+ oxidoreductase (A-specific), EC 1.3.1.9
   5-methyl-trans-hex-2-enoyl-ACP + H+ + NADH → 5-methyl-hexanoyl-ACP + NAD+  (cytosol)
   MetaNetX MNXR27713

11. 5-methyl-hexanoyl-ACPmalonyl-[acyl-carrier-protein] C-acyltransferase (decarboxylating), EC 2.3.1.41
   5-methyl-hexanoyl-ACP + H+ + Malonyl-[acyl-carrier protein] → 7-methyl-3-oxo-octanoyl-ACP + acyl carrier protein + CO2  (cytosol)
   Genes: SMU40_RS07960 and (SMU40_RS07935 or SMU40_RS04560)
   MetaNetX MNXR47562

12. 7-methyl-3-oxo-octanoyl-ACPNADP+ oxidoreductase, EC 1.1.1.100
   7-methyl-3-oxo-octanoyl-ACP + H+ + NADPH ⇌ 7-methyl-3-hydroxy-octanoyl-ACP + NADP+  (cytosol)
   Genes: SMU40_RS07940
   MetaNetX MNXR27663

13. 7-methyl-3-hydroxy-octanoyl-ACP hydro-lyase, EC 4.2.1.59
   7-methyl-3-hydroxy-octanoyl-ACP → 7-methyl-trans-oct-2-enoyl-ACP + H2O  (cytosol)
   MetaNetX MNXR27664

14. 7-methyl-trans-oct-2-enoyl-ACPNAD+ oxidoreductase (A-specific), EC 1.3.1.9
   7-methyl-trans-oct-2-enoyl-ACP + H+ + NADH → 7-methyl-octanoyl-ACP + NAD+  (cytosol)
   MetaNetX MNXR27714

15. 7-methyl-octanoyl-ACPmalonyl-[acyl-carrier-protein] C-acyltransferase (decarboxylating), EC 2.3.1.41
   7-methyl-octanoyl-ACP + H+ + Malonyl-[acyl-carrier protein] → 9-methyl-3-oxo-decanoyl-ACP + acyl carrier protein + CO2  (cytosol)
   Genes: SMU40_RS07960 and (SMU40_RS04560 or SMU40_RS07935)
   MetaNetX MNXR47563

16. 9-methyl-3-oxo-decanoyl-ACPNADP+ oxidoreductase, EC 1.1.1.100
   9-methyl-3-oxo-decanoyl-ACP + H+ + NADPH ⇌ 9-methyl-3-hydroxy-decanoyl-ACP + NADP+  (cytosol)
   Genes: SMU40_RS07940
   MetaNetX MNXR27667

17. 9-methyl-3-hydroxy-decanoyl-ACP hydro-lyase, EC 4.2.1.59
   9-methyl-3-hydroxy-decanoyl-ACP → 9-methyl-trans-dec-2-enoyl-ACP + H2O  (cytosol)
   MetaNetX MNXR27668

18. 9-methyl-trans-dec-2-enoyl-ACPNAD+ oxidoreductase (A-specific), EC 1.3.1.9
   9-methyl-trans-dec-2-enoyl-ACP + H+ + NADH → 9-methyl-decanoyl-ACP + NAD+  (cytosol)
   MetaNetX MNXR27715

19. 9-methyl-decanoyl-ACPmalonyl-[acyl-carrier-protein] C-acyltransferase (decarboxylating), EC 2.3.1.41
   9-methyl-decanoyl-ACP + H+ + Malonyl-[acyl-carrier protein] → 11-methyl-3-oxo-dodecanoyl-ACP + acyl carrier protein + CO2  (cytosol)
   Genes: SMU40_RS07960 and (SMU40_RS04560 or SMU40_RS07935)
   MetaNetX MNXR47564

20. 11-methyl-3-oxo-dodecanoyl-ACPNADP+ oxidoreductase, EC 1.1.1.100
   11-methyl-3-oxo-dodecanoyl-ACP + H+ + NADPH ⇌ 11-methyl-3-hydroxy-dodecanoyl-ACP + NADP+  (cytosol)
   Genes: SMU40_RS07940
   MetaNetX MNXR27671

21. 11-methyl-3-hydroxy-dodecanoyl-ACP hydro-lyase, EC 4.2.1.59
   11-methyl-3-hydroxy-dodecanoyl-ACP → 11-methyl-trans-dodec-2-enoyl-ACP + H2O  (cytosol)
   MetaNetX MNXR27672

22. 11-methyl-trans-dodec-2-enoyl-ACPNAD+ oxidoreductase (A-specific), EC 1.3.1.9
   11-methyl-trans-dodec-2-enoyl-ACP + H+ + NADH → 11-methyl-dodecanoyl-ACP + NAD+  (cytosol)
   MetaNetX MNXR27716

23. 11-methyl-dodecanoyl-ACPmalonyl-[acyl-carrier-protein] C-acyltransferase (decarboxylating), EC 2.3.1.41
   11-methyl-dodecanoyl-ACP + H+ + Malonyl-[acyl-carrier protein] → 13-methyl-3-oxo-tetra-decanoyl-ACP + acyl carrier protein + CO2  (cytosol)
   Genes: SMU40_RS07960 and (SMU40_RS07935 or SMU40_RS04560)
   MetaNetX MNXR47565

24. 13-methyl-3-oxo-tetra-decanoyl-ACPNADP+ oxidoreductase, EC 1.1.1.100
   13-methyl-3-oxo-tetra-decanoyl-ACP + H+ + NADPH ⇌ 13-methyl-3-hydroxy-tetra-decanoyl-ACP + NADP+  (cytosol)
   Genes: SMU40_RS07940
   MetaNetX MNXR27675

25. 13-methyl-3-hydroxy-tetra-decanoyl-ACP hydro-lyase, EC 4.2.1.59
   13-methyl-3-hydroxy-tetra-decanoyl-ACP → 13-methyl-trans-tetra-dec-2-enoyl-ACP + H2O  (cytosol)
   MetaNetX MNXR27676

26. 13-methyl-trans-tetra-dec-2-enoyl-ACPNAD+ oxidoreductase (A-specific), EC 1.3.1.9
   13-methyl-trans-tetra-dec-2-enoyl-ACP + H+ + NADH → 13-methyl-tetra-decanoyl-ACP + NAD+  (cytosol)
   MetaNetX MNXR27717

27. 13-methyl-tetra-decanoyl-ACPmalonyl-[acyl-carrier-protein] C-acyltransferase (decarboxylating), EC 2.3.1.41
   13-methyl-tetra-decanoyl-ACP + H+ + Malonyl-[acyl-carrier protein] → 15-methyl-3-oxo-hexa-decanoyl-ACP + acyl carrier protein + CO2  (cytosol)
   Genes: (SMU40_RS04560 or SMU40_RS07935) and SMU40_RS07960
   MetaNetX MNXR47566

28. 15-methyl-3-oxo-hexa-decanoyl-ACPNADP+ oxidoreductase, EC 1.1.1.100
   15-methyl-3-oxo-hexa-decanoyl-ACP + H+ + NADPH ⇌ 15-methyl-3-hydroxy-hexa-decanoyl-ACP + NADP+  (cytosol)
   Genes: SMU40_RS07940
   MetaNetX MNXR27679

29. 15-methyl-3-hydroxy-hexa-decanoyl-ACP hydro-lyase, EC 4.2.1.59
   15-methyl-3-hydroxy-hexa-decanoyl-ACP → 15-methyl-trans-hexa-dec-2-enoyl-ACP + H2O  (cytosol)
   MetaNetX MNXR27680

30. 15-methyl-trans-hexa-dec-2-enoyl-ACPNAD+ oxidoreductase (A-specific), EC 1.3.1.9
   15-methyl-trans-hexa-dec-2-enoyl-ACP + H+ + NADH → 15-methyl-hexa-decanoyl-ACP + NAD+  (cytosol)
   MetaNetX MNXR27718

31. 4-methyl-3-oxo-hexanoyl-ACPmalonyl-[acyl-carrier-protein] C-acyltransferase (decarboxylating), EC 2.3.1.41
   2-methylbutanoyl-ACP,2-methylbutyryl-ACP + H+ + Malonyl-[acyl-carrier protein] → 4-methyl-3-oxo-hexanoyl-ACP + acyl carrier protein + CO2  (cytosol)
   Genes: SMU40_RS07960 and (SMU40_RS04560 or SMU40_RS07935)
   MetaNetX MNXR47554

32. 4-methyl-3-oxo-hexanoyl-ACPNADP+ oxidoreductase, EC 1.1.1.100
   4-methyl-3-oxo-hexanoyl-ACP + H+ + NADPH ⇌ 4-methyl-3-hydroxy-hexanoyl-ACP + NADP+  (cytosol)
   Genes: SMU40_RS07940
   MetaNetX MNXR27634

33. 4-methyl-3-hydroxy-hexanoyl-ACP hydro-lyase, EC 4.2.1.59
   4-methyl-3-hydroxy-hexanoyl-ACP → 4-methyl-trans-hex-2-enoyl-ACP + H2O  (cytosol)
   MetaNetX MNXR27635

34. 4-methyl-trans-hex-2-enoyl-ACPNAD+ oxidoreductase (A-specific), EC 1.3.1.9
   4-methyl-trans-hex-2-enoyl-ACP + H+ + NADH → 4-methyl-hexanoyl-ACP + NAD+  (cytosol)
   MetaNetX MNXR27707

35. 4-methyl-hexanoyl-ACPmalonyl-[acyl-carrier-protein] C-acyltransferase (decarboxylating), EC 2.3.1.41
   4-methyl-hexanoyl-ACP + H+ + Malonyl-[acyl-carrier protein] → 6-methyl-3-oxo-octanoyl-ACP + acyl carrier protein + CO2  (cytosol)
   Genes: SMU40_RS07960 and (SMU40_RS04560 or SMU40_RS07935)
   MetaNetX MNXR47555

36. 6-methyl-3-oxo-octanoyl-ACPNADP+ oxidoreductase, EC 1.1.1.100
   6-methyl-3-oxo-octanoyl-ACP + H+ + NADPH ⇌ 6-methyl-3-hydroxy-octanoyl-ACP + NADP+  (cytosol)
   Genes: SMU40_RS07940
   MetaNetX MNXR27638

37. 6-methyl-3-hydroxy-octanoyl-ACP hydro-lyase, EC 4.2.1.59
   6-methyl-3-hydroxy-octanoyl-ACP → 6-methyl-trans-oct-2-enoyl-ACP + H2O  (cytosol)
   MetaNetX MNXR27639

38. 6-methyl-trans-oct-2-enoyl-ACPNAD+ oxidoreductase (A-specific), EC 1.3.1.9
   6-methyl-trans-oct-2-enoyl-ACP + H+ + NADH → 6-methyl-octanoyl-ACP + NAD+  (cytosol)
   MetaNetX MNXR27708

39. 6-methyl-octanoyl-ACPmalonyl-[acyl-carrier-protein] C-acyltransferase (decarboxylating), EC 2.3.1.41
   6-methyl-octanoyl-ACP + H+ + Malonyl-[acyl-carrier protein] → 8-methyl-3-oxo-decanoyl-ACP + acyl carrier protein + CO2  (cytosol)
   Genes: SMU40_RS07960 and (SMU40_RS07935 or SMU40_RS04560)
   MetaNetX MNXR47556

40. 8-methyl-3-oxo-decanoyl-ACPNADP+ oxidoreductase, EC 1.1.1.100
   8-methyl-3-oxo-decanoyl-ACP + H+ + NADPH ⇌ 8-methyl-3-hydroxy-decanoyl-ACP + NADP+  (cytosol)
   Genes: SMU40_RS07940
   MetaNetX MNXR27642

41. 8-methyl-3-hydroxy-decanoyl-ACP hydro-lyase, EC 4.2.1.59
   8-methyl-3-hydroxy-decanoyl-ACP → 8-methyl-trans-dec-2-enoyl-ACP + H2O  (cytosol)
   MetaNetX MNXR27643

42. 8-methyl-trans-dec-2-enoyl-ACPNAD+ oxidoreductase (A-specific), EC 1.3.1.9
   8-methyl-trans-dec-2-enoyl-ACP + H+ + NADH → 8-methyl-decanoyl-ACP + NAD+  (cytosol)
   MetaNetX MNXR27709

43. 8-methyl-decanoyl-ACPmalonyl-[acyl-carrier-protein] C-acyltransferase (decarboxylating), EC 2.3.1.41
   8-methyl-decanoyl-ACP + H+ + Malonyl-[acyl-carrier protein] → 10-methyl-3-oxo-dodecanoyl-ACP + acyl carrier protein + CO2  (cytosol)
   Genes: SMU40_RS07960 and (SMU40_RS04560 or SMU40_RS07935)
   MetaNetX MNXR47557

44. 10-methyl-3-oxo-dodecanoyl-ACPNADP+ oxidoreductase, EC 1.1.1.100
   10-methyl-3-oxo-dodecanoyl-ACP + H+ + NADPH ⇌ 10-methyl-3-hydroxy-dodecanoyl-ACP + NADP+  (cytosol)
   Genes: SMU40_RS07940
   MetaNetX MNXR27646

45. 10-methyl-3-hydroxy-dodecanoyl-ACP hydro-lyase, EC 4.2.1.59
   10-methyl-3-hydroxy-dodecanoyl-ACP → 10-methyl-trans-dodec-2-enoyl-ACP + H2O  (cytosol)
   MetaNetX MNXR27647

46. 10-methyl-trans-dodec-2-enoyl-ACPNAD+ oxidoreductase (A-specific), EC 1.3.1.9
   10-methyl-trans-dodec-2-enoyl-ACP + H+ + NADH → 10-methyl-dodecanoyl-ACP + NAD+  (cytosol)
   MetaNetX MNXR27710

47. 10-methyl-dodecanoyl-ACPmalonyl-[acyl-carrier-protein] C-acyltransferase (decarboxylating), EC 2.3.1.41
   10-methyl-dodecanoyl-ACP + H+ + Malonyl-[acyl-carrier protein] → 12-methyl-3-oxo-tetra-decanoyl-ACP + acyl carrier protein + CO2  (cytosol)
   Genes: SMU40_RS07960 and (SMU40_RS07935 or SMU40_RS04560)
   MetaNetX MNXR47558

48. 12-methyl-3-oxo-tetra-decanoyl-ACPNADP+ oxidoreductase, EC 1.1.1.100
   12-methyl-3-oxo-tetra-decanoyl-ACP + H+ + NADPH ⇌ 12-methyl-3-hydroxy-tetra-decanoyl-ACP + NADP+  (cytosol)
   Genes: SMU40_RS07940
   MetaNetX MNXR27650

49. 12-methyl-3-hydroxy-tetra-decanoyl-ACP hydro-lyase, EC 4.2.1.59
   12-methyl-3-hydroxy-tetra-decanoyl-ACP → 12-methyl-trans-tetra-dec-2-enoyl-ACP + H2O  (cytosol)
   MetaNetX MNXR27651

50. 12-methyl-trans-tetra-dec-2-enoyl-ACPNAD+ oxidoreductase (A-specific), EC 1.3.1.9
   12-methyl-trans-tetra-dec-2-enoyl-ACP + H+ + NADH → 12-methyl-tetra-decanoyl-ACP + NAD+  (cytosol)
   MetaNetX MNXR27711

51. 12-methyl-tetra-decanoyl-ACPmalonyl-[acyl-carrier-protein] C-acyltransferase (decarboxylating), EC 2.3.1.41
   12-methyl-tetra-decanoyl-ACP + H+ + Malonyl-[acyl-carrier protein] → 14-methyl-3-oxo-hexa-decanoyl-ACP + acyl carrier protein + CO2  (cytosol)
   Genes: SMU40_RS07960 and (SMU40_RS04560 or SMU40_RS07935)
   MetaNetX MNXR47559

52. 14-methyl-3-oxo-hexa-decanoyl-ACPNADP+ oxidoreductase, EC 1.1.1.100
   14-methyl-3-oxo-hexa-decanoyl-ACP + H+ + NADPH ⇌ 14-methyl-3-hydroxy-hexa-decanoyl-ACP + NADP+  (cytosol)
   Genes: SMU40_RS07940
   MetaNetX MNXR27654

53. 14-methyl-3-hydroxy-hexa-decanoyl-ACP hydro-lyase, EC 4.2.1.59
   14-methyl-3-hydroxy-hexa-decanoyl-ACP → 14-methyl-trans-hexa-dec-2-enoyl-ACP + H2O  (cytosol)
   MetaNetX MNXR27655

54. 14-methyl-trans-hexa-dec-2-enoyl-ACPNAD+ oxidoreductase (A-specific), EC 1.3.1.9
   14-methyl-trans-hexa-dec-2-enoyl-ACP + H+ + NADH → 14-methyl-hexa-decanoyl-ACP + NAD+  (cytosol)
   MetaNetX MNXR27712

55. 4-methyl-pentanoyl-ACPmalonyl-[acyl-carrier-protein] C-acyltransferase (decarboxylating), EC 2.3.1.41
   4-methyl-pentanoyl-ACP + H+ + Malonyl-[acyl-carrier protein] → 6-methyl-3-oxo-heptanoyl-ACP + acyl carrier protein + CO2  (cytosol)
   Genes: (SMU40_RS04560 or SMU40_RS07935) and SMU40_RS07960
   MetaNetX MNXR47569

56. 6-methyl-3-oxo-heptanoyl-ACPNADP+ oxidoreductase, EC 1.1.1.100
   6-methyl-3-oxo-heptanoyl-ACP + H+ + NADPH ⇌ 6-methyl-3-hydroxy-heptanoyl-ACP + NADP+  (cytosol)
   Genes: SMU40_RS07940
   MetaNetX MNXR27688

57. 6-methyl-heptanoyl-ACPmalonyl-[acyl-carrier-protein] C-acyltransferase (decarboxylating), EC 2.3.1.41
   6-methyl-heptanoyl-ACP + H+ + Malonyl-[acyl-carrier protein] → 8-methyl-3-oxo-nonanoyl-ACP + acyl carrier protein + CO2  (cytosol)
   Genes: (SMU40_RS04560 or SMU40_RS07935) and SMU40_RS07960
   MetaNetX MNXR47570

58. 8-methyl-3-oxo-nonanoyl-ACPNADP+ oxidoreductase, EC 1.1.1.100
   8-methyl-3-oxo-nonanoyl-ACP + H+ + NADPH ⇌ 8-methyl-3-hydroxy-nonanoyl-ACP + NADP+  (cytosol)
   Genes: SMU40_RS07940
   MetaNetX MNXR27692

59. 8-methyl-nonanoyl-ACPmalonyl-[acyl-carrier-protein] C-acyltransferase (decarboxylating), EC 2.3.1.41
   8-methyl-nonanoyl-ACP + H+ + Malonyl-[acyl-carrier protein] → 10-methyl-3-oxo-undecanoyl-ACP + acyl carrier protein + CO2  (cytosol)
   Genes: SMU40_RS07960 and (SMU40_RS07935 or SMU40_RS04560)
   MetaNetX MNXR47571

60. 10-methyl-3-oxo-undecanoyl-ACPNADP+ oxidoreductase, EC 1.1.1.100
   10-methyl-3-oxo-undecanoyl-ACP + H+ + NADPH ⇌ 10-methyl-3-hydroxy-undecanoyl-ACP + NADP+  (cytosol)
   Genes: SMU40_RS07940
   MetaNetX MNXR27696

61. 3-hydroxyacyl-CoA dehydratase (3-hydroxybutanoyl-CoA), EC 4.2.1.17
   (S)-3-hydroxybutanoyl-CoA(4-) ⇌ crotonoyl-CoA(4-) + H2O  (cytosol)
   Genes: WP_002276621.1
   MetaNetX MNXR1863

62. 3-hydroxyacyl-CoA dehydratase (3-hydroxyisobutyryl-CoA), EC 4.2.1.17
   2-Methylprop-2-enoyl-CoA + H2O → (S)-3-Hydroxyisobutyryl-CoA  (cytosol)
   Genes: WP_002276621.1
   MetaNetX MNXR32870

63. 3-hydroxyacyl-CoA dehydratase (3-hydroxyoctanoyl-CoA), EC 4.2.1.17
   (S)-3-Hydroxyoctanoyl-CoA ⇌ H2O + trans-Oct-2-enoyl-CoA  (cytosol)
   Genes: WP_002276621.1
   MetaNetX MNXR1867

64. 3-hydroxyacyl-CoA dehydratase (3-hydroxydecanoyl-CoA), EC 4.2.1.17
   (S)-3-Hydroxydecanoyl-CoA ⇌ trans-Dec-2-enoyl-CoA + H2O  (cytosol)
   Genes: WP_002276621.1
   MetaNetX MNXR1868

65. 3-hydroxyacyl-CoA dehydratase (3-hydroxydodecanoyl-CoA), EC 4.2.1.17
   (S)-3-Hydroxydodecanoyl-CoA ⇌ trans-Dodec-2-enoyl-CoA + H2O  (cytosol)
   Genes: WP_002276621.1
   MetaNetX MNXR1869

66. 3-hydroxyacyl-CoA dehydratase (3-hydroxytetradecanoyl-CoA), EC 4.2.1.17
   (S)-3-Hydroxytetradecanoyl-CoA ⇌ H2O + trans-Tetradec-2-enoyl-CoA  (cytosol)
   Genes: WP_002276621.1
   MetaNetX MNXR1870

67. 3-hydroxyacyl-CoA dehydratase (3-hydroxyhexadecanoyl-CoA), EC 4.2.1.17
   (S)-3-Hydroxyhexadecanoyl-CoA ⇌ H2O + trans-Hexadec-2-enoyl-CoA  (cytosol)
   Genes: WP_002276621.1
   MetaNetX MNXR1871

68. 2-Methylprop-2-enoyl-CoA (2-Methylbut-2-enoyl-CoA), EC 4.2.1.17
   2-methylcrotonoyl-CoA(4-) + H2O ⇌ (2S,3S)-3-hydroxy-2-methylbutanoyl-CoA(4-)  (cytosol)
   Genes: WP_002276621.1
   MetaNetX MNXR1873

69. beta-ketoacyl-ACP synthase, EC 2.3.1.41
   Acetyl-ACP + H+ + Malonyl-[acyl-carrier protein] → acyl carrier protein + Acetoacetyl-ACP + CO2  (cytosol)
   Genes: SMU40_RS07960 and (SMU40_RS04560 or SMU40_RS07935)
   MetaNetX MNXR83172

70. 3-oxoacyl-[acyl-carrier-protein] reductase (n-C4:0), EC 1.1.1.100
   Acetoacetyl-ACP + H+ + NADPH ⇌ (3R)-3-Hydroxyacyl-[acyl-carrier protein] + NADP+  (cytosol)
   Genes: SMU40_RS07940
   MetaNetX MNXR74285

71. 3-hydroxyacyl-[acyl-carrier-protein] dehydratase (n-C4:0), EC 4.2.1.59
   (3R)-3-Hydroxyacyl-[acyl-carrier protein] → But-2-enoyl-[acyl-carrier protein] + H2O  (cytosol)
   MetaNetX MNXR71008

72. enoyl-[acyl-carrier-protein] reductase (NADH) (n-C4:0), EC 1.3.1.9
   But-2-enoyl-[acyl-carrier protein] + H+ + NADH → Butyryl-ACP (n-C4:0ACP) + NAD+  (cytosol)

73. 3-oxoacyl-[acyl-carrier-protein] synthase (n-C6:0), EC 2.3.1.41
   Butyryl-ACP (n-C4:0ACP) + H+ + Malonyl-[acyl-carrier protein] → 3-Oxohexanoyl-[acyl-carrier protein] + acyl carrier protein + CO2  (cytosol)
   Genes: (SMU40_RS04560 or SMU40_RS07935) and SMU40_RS07960
   MetaNetX MNXR81385

74. 3-oxoacyl-[acyl-carrier-protein] reductase (n-C6:0), EC 1.1.1.100
   3-Oxohexanoyl-[acyl-carrier protein] + H+ + NADPH ⇌ (R)-3-Hydroxyhexanoyl-[acyl-carrier protein] + NADP+  (cytosol)
   Genes: SMU40_RS07940
   MetaNetX MNXR68190

75. 3-hydroxyacyl-[acyl-carrier-protein] dehydratase (n-C6:0), EC 4.2.1.59
   (R)-3-Hydroxyhexanoyl-[acyl-carrier protein] → H2O + trans-Hex-2-enoyl-[acyl-carrier protein]  (cytosol)
   MetaNetX MNXR68177

76. enoyl-[acyl-carrier-protein] reductase (NADH) (n-C6:0), EC 1.3.1.9
   H+ + NADH + trans-Hex-2-enoyl-[acyl-carrier protein] → Hexanoyl-ACP (n-C6:0ACP) + NAD+  (cytosol)
   MetaNetX MNXR68780

77. 3-oxoacyl-[acyl-carrier-protein] synthase (n-C8:0), EC 2.3.1.41
   H+ + Hexanoyl-ACP (n-C6:0ACP) + Malonyl-[acyl-carrier protein] → 3-Oxooctanoyl-[acyl-carrier protein] + acyl carrier protein + CO2  (cytosol)
   Genes: (SMU40_RS04560 or SMU40_RS07935) and SMU40_RS07960
   MetaNetX MNXR81386

78. 3-oxoacyl-[acyl-carrier-protein] reductase (n-C8:0), EC 1.1.1.100
   3-Oxooctanoyl-[acyl-carrier protein] + H+ + NADPH ⇌ (R)-3-Hydroxyoctanoyl-[acyl-carrier protein] + NADP+  (cytosol)
   Genes: SMU40_RS07940
   MetaNetX MNXR68191

79. 3-hydroxyacyl-[acyl-carrier-protein] dehydratase (n-C8:0), EC 4.2.1.59
   (R)-3-Hydroxyoctanoyl-[acyl-carrier protein] → H2O + trans-Oct-2-enoyl-[acyl-carrier protein]  (cytosol)
   MetaNetX MNXR68178

80. enoyl-[acyl-carrier-protein] reductase (NADH) (n-C8:0), EC 1.3.1.9
   H+ + NADH + trans-Oct-2-enoyl-[acyl-carrier protein] → NAD+ + Octanoyl-ACP (n-C8:0ACP)  (cytosol)
   MetaNetX MNXR68782

81. 3-oxoacyl-[acyl-carrier-protein] synthase (n-C10:0), EC 2.3.1.41
   H+ + Malonyl-[acyl-carrier protein] + Octanoyl-ACP (n-C8:0ACP) → 3-Oxodecanoyl-[acyl-carrier protein] + acyl carrier protein + CO2  (cytosol)
   Genes: SMU40_RS07960 and (SMU40_RS04560 or SMU40_RS07935)
   MetaNetX MNXR81380

82. 3-oxoacyl-[acyl-carrier-protein] reductase (n-C10:0), EC 1.1.1.100
   3-Oxodecanoyl-[acyl-carrier protein] + H+ + NADPH ⇌ (R)-3-Hydroxydecanoyl-[acyl-carrier protein] + NADP+  (cytosol)
   Genes: SMU40_RS07940
   MetaNetX MNXR68183

83. 3-hydroxyacyl-[acyl-carrier-protein] dehydratase (n-C10:0), EC 4.2.1.59
   (R)-3-Hydroxydecanoyl-[acyl-carrier protein] → H2O + trans-Dec-2-enoyl-[acyl-carrier protein]  (cytosol)
   MetaNetX MNXR68167

84. enoyl-[acyl-carrier-protein] reductase (NADH) (n-C10:0), EC 1.3.1.9
   H+ + NADH + trans-Dec-2-enoyl-[acyl-carrier protein] → Decanoyl-ACP (n-C10:0ACP) + NAD+  (cytosol)
   MetaNetX MNXR68768

85. 3-oxoacyl-[acyl-carrier-protein] synthase (n-C12:0), EC 2.3.1.41
   Decanoyl-ACP (n-C10:0ACP) + H+ + Malonyl-[acyl-carrier protein] → 3-Oxododecanoyl-[acyl-carrier protein] + acyl carrier protein + CO2  (cytosol)
   Genes: (SMU40_RS04560 or SMU40_RS07935) and SMU40_RS07960
   MetaNetX MNXR81381

86. 3-oxoacyl-[acyl-carrier-protein] reductase (n-C12:0), EC 1.1.1.100
   3-Oxododecanoyl-[acyl-carrier protein] + H+ + NADPH ⇌ (R)-3-Hydroxydodecanoyl-[acyl-carrier protein] + NADP+  (cytosol)
   Genes: SMU40_RS07940
   MetaNetX MNXR68184

87. 3-hydroxyacyl-[acyl-carrier-protein] dehydratase (n-C12:0), EC 4.2.1.59
   (R)-3-Hydroxydodecanoyl-[acyl-carrier protein] → H2O + trans-Dodec-2-enoyl-[acyl-carrier protein]  (cytosol)
   MetaNetX MNXR68168

88. enoyl-[acyl-carrier-protein] reductase (NADH) (n-C12:0), EC 1.3.1.9
   H+ + NADH + trans-Dodec-2-enoyl-[acyl-carrier protein] → Dodecanoyl-ACP (n-C12:0ACP) + NAD+  (cytosol)
   MetaNetX MNXR68770

89. 3-oxoacyl-[acyl-carrier-protein] synthase (n-C14:0), EC 2.3.1.41
   Dodecanoyl-ACP (n-C12:0ACP) + H+ + Malonyl-[acyl-carrier protein] → 3-Oxotetradecanoyl-[acyl-carrier protein] + acyl carrier protein + CO2  (cytosol)
   Genes: SMU40_RS07960 and (SMU40_RS07935 or SMU40_RS04560)
   MetaNetX MNXR81382

90. 3-oxoacyl-[acyl-carrier-protein] reductase (n-C14:0), EC 1.1.1.100
   3-Oxotetradecanoyl-[acyl-carrier protein] + H+ + NADPH ⇌ (R)-3-Hydroxytetradecanoyl-[acyl-carrier protein] + NADP+  (cytosol)
   Genes: SMU40_RS07940
   MetaNetX MNXR68185

91. 3-hydroxyacyl-[acyl-carrier-protein] dehydratase (n-C14:0), EC 4.2.1.59
   (R)-3-Hydroxytetradecanoyl-[acyl-carrier protein] → H2O + trans-Tetradec-2-enoyl-[acyl-carrier protein]  (cytosol)
   MetaNetX MNXR68170

92. enoyl-[acyl-carrier-protein] reductase (NADH) (n-C14:0), EC 1.3.1.9
   H+ + NADH + trans-Tetradec-2-enoyl-[acyl-carrier protein] → Myristoyl-ACP (n-C14:0ACP) + NAD+  (cytosol)
   MetaNetX MNXR68773

93. 3-oxoacyl-[acyl-carrier-protein] synthase (n-C16:0), EC 2.3.1.41
   H+ + Malonyl-[acyl-carrier protein] + Myristoyl-ACP (n-C14:0ACP) → 3-Oxohexadecanoyl-[acyl-carrier protein] + acyl carrier protein + CO2  (cytosol)
   Genes: (SMU40_RS04560 or SMU40_RS07935) and SMU40_RS07960
   MetaNetX MNXR81383

94. 3-oxoacyl-[acyl-carrier-protein] reductase (n-C16:0), EC 1.1.1.100
   3-Oxohexadecanoyl-[acyl-carrier protein] + H+ + NADPH ⇌ R-3-hydroxypalmitoyl-[acyl-carrier protein] + NADP+  (cytosol)
   Genes: SMU40_RS07940
   MetaNetX MNXR68186

95. 3-hydroxyacyl-[acyl-carrier-protein] dehydratase (n-C16:0), EC 4.2.1.59
   R-3-hydroxypalmitoyl-[acyl-carrier protein] → H2O + trans-Hexadec-2-enoyl-[acyl-carrier protein]  (cytosol)
   MetaNetX MNXR68172

96. enoyl-[acyl-carrier-protein] reductase (NADH) (n-C16:0), EC 1.3.1.9
   H+ + NADH + trans-Hexadec-2-enoyl-[acyl-carrier protein] → NAD+ + Palmitoyl-ACP (n-C16:0ACP)  (cytosol)
   MetaNetX MNXR74372

97. 3-oxoacyl-[acyl-carrier-protein] synthase (n-C18:0), EC 2.3.1.41
   H+ + Malonyl-[acyl-carrier protein] + Palmitoyl-ACP (n-C16:0ACP) → 3-Oxooctadecanoyl-[acyl-carrier protein] + acyl carrier protein + CO2  (cytosol)
   Genes: SMU40_RS07960 and (SMU40_RS07935 or SMU40_RS04560)
   MetaNetX MNXR79893

98. 3-oxoacyl-[acyl-carrier-protein] reductase (n-C18:0), EC 1.1.1.100
   3-Oxooctadecanoyl-[acyl-carrier protein] + H+ + NADPH ⇌ (R)-3-Hydroxyoctadecanoyl-[acyl-carrier protein] + NADP+  (cytosol)
   Genes: SMU40_RS07940
   MetaNetX MNXR27735

99. 3-hydroxyacyl-[acyl-carrier-protein] dehydratase (n-C18:0), EC 4.2.1.59
   (R)-3-Hydroxyoctadecanoyl-[acyl-carrier protein] → H2O + trans-octadec-2-enoyl-[acyl-carrier protein]  (cytosol)
   MetaNetX MNXR27736

100. enoyl-[acyl-carrier-protein] reductase (NADH) (n-C18:0), EC 1.3.1.9
   H+ + NADH + trans-octadec-2-enoyl-[acyl-carrier protein] → NAD+ + Octadecanoyl-ACP (n-C18:0ACP)  (cytosol)
   MetaNetX MNXR27738

101. Palmitoyl Coenzyme A Hydrolase
   docosanoylcoa + H2O ⇌ CoA + Behenic acid + H+  (cytosol)
   Genes: SMU40_RS08410 or WP_002276584.1
   MetaNetX MNXR103463

102. Palmitoyl Coenzyme A Hydrolase, EC 3.1.2.2
   H2O + tetracosanoyl-CoA (n-C24:0CoA) ⇌ CoA + H+ + lignocerate  (cytosol)
   Genes: SMU40_RS08410 or WP_002276584.1

103. RE3237
   H2O + nervonyl coenzyme A ⇌ CoA + H+ + nervonate  (cytosol)
   Genes: SMU40_RS08410 or WP_002276584.1
   MetaNetX MNXR103843

104. RE3238
   11-cis-eicosenoyl-CoA + H2O ⇌ Eicosenoic acid + CoA + H+  (cytosol)
   Genes: SMU40_RS08410 or WP_002276584.1
   MetaNetX MNXR103844

105. RE3239
   cis-13-docosenoyl-CoA + H2O ⇌ CoA + docosenoic acid (C22:1) + H+  (cytosol)
   Genes: SMU40_RS08410 or WP_002276584.1
   MetaNetX MNXR103845